beta-Alanine metabolism in an organism or community that the file does not name
Subsystem of BF_LR_Cellulose (itsamit/BovineGut), a genome-scale metabolic model of an organism or community that the file does not name. It holds 10 reactions and 10 genes.
The model file names no subsystems; reactions are grouped by the subsystem or pathway that their identifiers have in BiGG, VMH, KEGG or MetaCyc, so a group may be only a fragment of its pathway.

reaction | equation | compartment | EC | gene rule | PMID
rxn00658_c0bf: N-Acetyl-beta-alanine amidohydrolase | N-Acetyl-beta-alanine + H2O <=> beta-Alanine + Acetate | c0bf | 3.5.1.21 | fig|6666666.1032887.peg.859 | -
rxn00657_c0bf: beta alanine 2 oxoglutarate aminotransferase | 2-Oxoglutarate + beta-Alanine <=> L-Glutamate + 3-Oxopropanoate | c0bf | 2.6.1.19, 2.6.1.55 | fig|6666666.1032887.peg.1385 | -
rxn00653_c0bf: 3 aminopropanal NAD plus oxidoreductase | NADH + 2 H+ + beta-Alanine <=> 3-Aminopropanal + H2O + NAD | c0bf | 1.2.1.-, 1.2.1.19, 1.2.1.3 | fig|6666666.1032887.peg.4136 | -
rxn01791_c0bf: Pantoate beta alanine ligase AMP forming | Pantoate + ATP + beta-Alanine => PPi + AMP + 2 H+ + PAN | c0bf | 6.3.2.1 | fig|6666666.1032887.peg.835 | -
rxn02182_c0bf: beta alanyl CoA ammonia lyase acryloyl CoA forming | beta-Alanyl-CoA <=> Acrylyl-CoA + NH3 | c0bf | 4.3.1.6 | fig|6666666.1032887.peg.19 | -
rxn00346_c0bf: L aspartate 1 carboxy lyase beta alanine forming | L-Aspartate + H+ => CO2 + beta-Alanine | c0bf | 4.1.1.11, 4.1.1.15 | fig|6666666.1032887.peg.834 or fig|6666666.1032887.peg.2964 or fig|6666666.1032887.peg.772 | -
rxn00658_c0lr: N-Acetyl-beta-alanine amidohydrolase | N-Acetyl-beta-alanine + H2O <=> beta-Alanine + Acetate | c0lr | 3.5.1.21 | fig|6666666.1104740.peg.483 | -
rxn01791_c0lr: (R)-Pantoate:beta-alanine ligase (AMP-forming) | Pantoate + ATP + beta-Alanine => PPi + AMP + 2 H+ + PAN | c0lr | 6.3.2.1 | - | -
rxn02182_c0lr: beta alanyl CoA ammonia lyase acryloyl CoA forming | beta-Alanyl-CoA <=> Acrylyl-CoA + NH3 | c0lr | 4.3.1.6 | fig|6666666.1104740.peg.2129 | -
rxn00346_c0lr: L-aspartate 1-carboxy-lyase (beta-alanine-forming) | L-Aspartate + H+ => CO2 + beta-Alanine | c0lr | 4.1.1.11, 4.1.1.15 | - | -